# Riboflavin metabolism - Anaeromyxobacter sp. K
KEGG pathway ank00740
Organism: Anaeromyxobacter sp. K (Prokaryotes > Bacteria > Myxococcota > Anaeromyxobacter)
The steps and any description are KEGG's general ones. This genome's genes are matched to them by orthology.
Only part of this genome's gene assignments is listed here.
Class: Metabolism > Metabolism of cofactors and vitamins

Reactions
* GTP => 2,5-Diamino-6-(5-phospho-D-ribosylamino)pyrimidin-4(3H)-one. GTP + 4 H2O <=> Formate + 2,5-Diamino-6-(5-phospho-D-ribosylamino)pyrimidin-4(3H)-one + 2 Orthophosphate (R00425, EC 3.5.4.25). Catalysed by GTP cyclohydrolase II: AnaeK_0541, AnaeK_2194; 3,4-dihydroxy 2-butanone 4-phosphate synthase / GTP cyclohydrolase II: AnaeK_2832.
* D-Ribulose 5-phosphate => L-3,4-Dihydroxybutan-2-one 4-phosphate. D-Ribulose 5-phosphate <=> L-3,4-Dihydroxybutan-2-one 4-phosphate + Formate (R07281, EC 4.1.99.12). Catalysed by 3,4-dihydroxy 2-butanone 4-phosphate synthase / GTP cyclohydrolase II: AnaeK_2832.
* Riboflavin => FMN. ATP + Riboflavin <=> ADP + FMN (R00549, EC 2.7.1.26). Catalysed by riboflavin kinase / FMN adenylyltransferase: AnaeK_0655.
* FMN => FAD. ATP + FMN <=> Diphosphate + FAD (R00161, EC 2.7.7.2). Catalysed by riboflavin kinase / FMN adenylyltransferase: AnaeK_0655.
